One subsystem of Generated from BioCyc Pathway/Genome Database (bernardnguyen/RetSynth), a genome-scale metabolic model of an organism or community that the file does not name: 4 reactions and 8 genes.

reaction | equation | compartment | EC | gene rule | PMID
L-tryptophan hydroxylase | tetrahydrobiopterin + L-tryptophan + oxygen → 5-hydroxy-L-tryptophan + 4alpha-hydroxy-tetrahydrobiopterin | CCO-CYTOSOL | 1.14.16.4 | (HS06603) or (HS05250) | -
5-hydroxytryptophan decarboxylase | 5-hydroxy-L-tryptophan + H+ → serotonin + CO2 | CCO-CYTOSOL | 4.1.1.28 | (HS05635) or (MGI:94876) | -
Acetyl-CoA:aralkylamine N-acetyltransferase | acetyl-CoA + serotonin → H+ + CoA + N-acetyl-serotonin | CCO-CYTOSOL | 2.3.1.87 | (MGI:1328365) or (HS05303) | -
S-Adenosyl-L-homocysteine:N-acetylserotonin O-methyltransferase | N-acetyl-serotonin + S-adenosyl-L-methionine → H+ + S-adenosyl-L-homocysteine + melatonin | CCO-CYTOSOL | 2.1.1.4 | (HS09884) or (MGI:96090) | -

Genes: MGI:1328365, HS05303, HS06603, HS05250, HS09884, MGI:96090, HS05635, MGI:94876

Subsystem: serotonin and melatonin biosynthesis